Pentose and glucuronate interconversions - Listeria ivanovii WSLC3009
KEGG pathway liw00040
Organism: Listeria ivanovii WSLC3009 (Prokaryotes > Bacteria > Bacilli > Listeria)
Genes are placed on KEGG's reference pathway by orthology. The organism may not use every step.
Only part of this genome's gene assignments is listed here.
Class: Metabolism > Carbohydrate metabolism

Reactions:
- Xylitol <=> D-Xylulose. Xylitol + NAD+ <=> D-Xylulose + NADH + H+ (R01896, EC 1.1.1.14). Catalysed by L-iditol 2-dehydrogenase: AX25_02445, AX25_13830, AX25_13835.
- D-Xylulose <=> D-Xylulose 5-phosphate. ATP + D-Xylulose <=> ADP + D-Xylulose 5-phosphate (R01639, EC 2.7.1.17). Catalysed by xylulokinase: AX25_02870.
- D-Glucose 1-phosphate => UDP-glucose. UTP + D-Glucose 1-phosphate <=> Diphosphate + UDP-glucose (R00289, EC 2.7.7.9). Catalysed by UTP--glucose-1-phosphate uridylyltransferase: AX25_05540.
- L-Xylulose <=> L-Xylulose 1-phosphate. ATP + L-Xylulose <=> ADP + L-Xylulose 1-phosphate (R01902, EC 2.7.1.5). Catalysed by rhamnulokinase: AX25_00675.
- D-Xylose <=> D-Xylulose (R01432, EC 5.3.1.5). Catalysed by xylose isomerase: AX25_02865.
- D-Ribulose 5-phosphate <=> D-Xylulose 5-phosphate (R01529, EC 5.1.3.1). Catalysed by ribulose-phosphate 3-epimerase: AX25_02410, AX25_02440, AX25_03720, AX25_09645, AX25_13805, AX25_13815.
- D-Ribitol 5-phosphate <=> D-Ribulose 5-phosphate. D-Ribitol 5-phosphate + NADP+ <=> D-Ribulose 5-phosphate + NADPH + H+ (R01525, EC 1.1.1.405). Catalysed by ribitol-5-phosphate 2-dehydrogenase (NADP+): AX25_05555.
- D-Arabinose <=> D-Ribulose (R01577, EC 5.3.1.3). Catalysed by L-fucose/D-arabinose isomerase: fucI (AX25_00685).
- D-Ribulose 1-phosphate <=> Glycerone phosphate + Glycolaldehyde (R12696, EC 4.1.2.17). Catalysed by L-fuculose-phosphate aldolase: AX25_00670, AX25_11100.
- D-Ribitol 5-phosphate <=> CDP-ribitol. CTP + D-Ribitol 5-phosphate <=> Diphosphate + CDP-ribitol (R02921, EC 2.7.7.40). Catalysed by D-ribitol-5-phosphate cytidylyltransferase: AX25_05550.
